One subsystem of SRR9221926.asm1 (Gibbons-Lab/2021_microbiome_course_data), a genome-scale metabolic model of an organism or community that the file does not name: 3 reactions and 2 genes.
The model file names no subsystems; reactions are grouped by the subsystem or pathway that their identifiers have in BiGG, VMH, KEGG or MetaCyc, so a group may be only a fragment of its pathway.

1. Hexokinase (D-fructose:ATP)
   ATP + D-Fructose => ADP + D-Fructose 6-phosphate + H+  (cytosol)
   Genes: k141_782_62

2. Ribokinase reversible
   ATP + D-Ribose => ADP + Alpha-D-Ribose 5-phosphate + H+  (cytosol)
   Genes: k141_782_62

3. Tagatose-6-phosphate kinase
   ATP + D-Tagatose 6-phosphate => ADP + D-Tagatose 1,6-biphosphate + H+  (cytosol)
   Genes: k141_2350_122

Subsystem: Carbohydrate Metabolism